Styrene degradation in Klebsiella aerogenes
Subsystem of 548.605 (emmamglass/ProbioticsAndWomensHealth), a genome-scale metabolic model of Klebsiella aerogenes. It holds 3 reactions and 8 genes.
The model file names no subsystems; reactions are grouped by the subsystem or pathway that their identifiers have in BiGG, VMH, KEGG or MetaCyc, so a group may be only a fragment of its pathway.
The model names genes by KEGG entries, such as vei:Veis_0353. These are probably homologs, not this organism's own genes.

reaction | equation | compartment | EC | gene rule | PMID
rxn38278_c: Acrylamidase | Acrylamide + H2O => Acrylate + NH3 | cytosol | 3.5.1.4 | vei:Veis_0353 or mvq:MYVA_1393 or eae:EAE_02310 or ear:CCG31957 or lagg:B0E33_10030 or lxl:KDY119_03100 | -
rxn03704_c: rxn03704 | 3-Vinylcatechol + O2 => 2-Hydroxy-6-oxoocta-2,4,7-trienoate + H+ | cytosol | 1.13.11.2 | ddr:Deide_17370 | -
rxn31354_c: NIT2 (NITRILASE 2) | NH3 + PACT => Benzyl cyanide + 2 H2O + H+ | cytosol | 3.5.5.1 | swi:Swit_2469 | -

Genes: vei:Veis_0353, mvq:MYVA_1393, eae:EAE_02310, ear:CCG31957, lagg:B0E33_10030, lxl:KDY119_03100, ddr:Deide_17370, swi:Swit_2469